One subsystem of EMBL GEMs Agathobaculum desmolans ATCC 43058, a genome-scale metabolic model of Agathobaculum desmolans ATCC 43058: 5 reactions and 2 genes.
The model file names no subsystems; reactions are grouped by the subsystem or pathway that their identifiers have in BiGG, VMH, KEGG or MetaCyc, so a group may be only a fragment of its pathway.

1. 3-methylbutanoic acid transport via diffusion (extracellular to periplasm)
   3-Methylbutanoic acid [extracellular space] <=> 3-Methylbutanoic acid [periplasm]
   Genes: WP_031472435.1

2. Guanine transport via diffusion (extracellular to periplasm)
   Guanine [extracellular space] <=> Guanine [periplasm]
   Genes: WP_031472435.1

3. 4-hydroxyphenylacetate transport via diffusion (extracellular to periplasm)
   4-Hydroxyphenylacetate [extracellular space] <=> 4-Hydroxyphenylacetate [periplasm]
   Genes: WP_031473809.1

4. Protoheme transport irreversible out via diffusion (periplasm to extracellular)
   Protoheme [periplasm] => Protoheme [extracellular space]

5. Toluene  outer membrane porin transport
   Toluene [extracellular space] <=> Toluene [periplasm]
   Genes: WP_031472435.1

Genes: WP_031472435.1, WP_031473809.1

Subsystem: Transport, Outer Membrane